Pathway: Terpenoid backbone biosynthesis - Klebsiella pneumoniae 34618
KEGG pathway kpnu00900
Organism: Klebsiella pneumoniae 34618 (Prokaryotes > Bacteria > Enterobacteria > Klebsiella)
Derived from the reference map by orthology, which does not show that the pathway is active here.
Class: Metabolism > Metabolism of terpenoids and polyketides

Terpenoids, also known as isoprenoids, are a large class of natural products consisting of isoprene (C5) units. There are two biosynthetic pathways, the mevalonate pathway and the non-mevalonate pathway or the MEP/DOXP pathway, for the terpenoid building blocks: isopentenyl diphosphate (IPP) and dimethylallyl diphosphate (DMAPP). The action of prenyltransferases then generates higher-order building blocks: geranyl diphosphate (GPP), farsenyl diphosphate (FPP), and geranylgeranyl diphosphate (GGPP), which are the precursors of monoterpenoids (C10), sesquiterpenoids (C15), and diterpenoids (C20), respectively. Condensation of these building blocks gives rise to the precursors of sterols (C30) and carotenoids (C40). The MEP/DOXP pathway is absent in higher animals and fungi, but in green plants the MEP/DOXP and mevalonate pathways co-exist in separate cellular compartments. The MEP/DOXP pathway, operating in the plastids, is responsible for the formation of essential oil monoterpenes and linalyl acetate, some sesquiterpenes, diterpenes, and carotenoids and phytol. The mevalonate pathway, operating in the cytosol, gives rise to triterpenes, sterols, and most sesquiterpenes.

C5 isoprenoid biosynthesis, non-mevalonate pathway (module M00096, complete in this genome):
(1) D-Glyceraldehyde 3-phosphate + Pyruvate <=> 1-Deoxy-D-xylulose 5-phosphate. Pyruvate + D-Glyceraldehyde 3-phosphate <=> 1-Deoxy-D-xylulose 5-phosphate + CO2 (R05636, EC 2.2.1.7). Catalysed by 1-deoxy-D-xylulose-5-phosphate synthase: LI86_20745.
(2) 1-Deoxy-D-xylulose 5-phosphate => 2-C-Methyl-D-erythritol 4-phosphate. 2-C-Methyl-D-erythritol 4-phosphate + NADP+ <=> 1-Deoxy-D-xylulose 5-phosphate + NADPH + H+ (R05688, EC 1.1.1.267). Catalysed by 1-deoxy-D-xylulose-5-phosphate reductoisomerase: LI86_21755.
(3) 2-C-Methyl-D-erythritol 4-phosphate => 4-(Cytidine 5'-diphospho)-2-C-methyl-D-erythritol. 2-C-Methyl-D-erythritol 4-phosphate + CTP <=> 4-(Cytidine 5'-diphospho)-2-C-methyl-D-erythritol + Diphosphate (R05633, EC 2.7.7.60). Catalysed by 2-C-methyl-D-erythritol 4-phosphate cytidylyltransferase: LI86_05550.
(4) 4-(Cytidine 5'-diphospho)-2-C-methyl-D-erythritol => 2-Phospho-4-(cytidine 5'-diphospho)-2-C-methyl-D-erythritol. 4-(Cytidine 5'-diphospho)-2-C-methyl-D-erythritol + ATP <=> 2-Phospho-4-(cytidine 5'-diphospho)-2-C-methyl-D-erythritol + ADP (R05634, EC 2.7.1.148). Catalysed by 4-diphosphocytidyl-2-C-methyl-D-erythritol kinase: LI86_10130.
(5) 2-Phospho-4-(cytidine 5'-diphospho)-2-C-methyl-D-erythritol => 2-C-Methyl-D-erythritol 2,4-cyclodiphosphate. 2-Phospho-4-(cytidine 5'-diphospho)-2-C-methyl-D-erythritol <=> 2-C-Methyl-D-erythritol 2,4-cyclodiphosphate + CMP (R05637, EC 4.6.1.12). Catalysed by 2-C-methyl-D-erythritol 2,4-cyclodiphosphate synthase: ispF (LI86_05555).
(6) 2-C-Methyl-D-erythritol 2,4-cyclodiphosphate => 1-Hydroxy-2-methyl-2-butenyl 4-diphosphate. 2-C-Methyl-D-erythritol 2,4-cyclodiphosphate + 2 Reduced ferredoxin <=> 1-Hydroxy-2-methyl-2-butenyl 4-diphosphate + H2O + 2 Oxidized ferredoxin (R08689, EC 1.17.7.1). Catalysed by (E)-4-hydroxy-3-methylbut-2-enyl-diphosphate synthase: LI86_06815. Alternatively: 1-Hydroxy-2-methyl-2-butenyl 4-diphosphate + H2O + Oxidized flavodoxin <=> 2-C-Methyl-D-erythritol 2,4-cyclodiphosphate + Reduced flavodoxin (R10859, EC 1.17.7.3). Catalysed by (E)-4-hydroxy-3-methylbut-2-enyl-diphosphate synthase: LI86_06815.
(7) 1-Hydroxy-2-methyl-2-butenyl 4-diphosphate => Isopentenyl diphosphate. 1-Hydroxy-2-methyl-2-butenyl 4-diphosphate + 2 Reduced ferredoxin + 2 H+ <=> Isopentenyl diphosphate + 2 Oxidized ferredoxin + H2O (R05884, EC 1.17.7.4). Catalysed by 4-hydroxy-3-methylbut-2-en-1-yl diphosphate reductase: ispH (LI86_22655).
(8) Isopentenyl diphosphate <=> Dimethylallyl diphosphate (R01123, EC 5.3.3.2). Catalysed by isopentenyl-diphosphate Delta-isomerase: LI86_04505.

C10-C20 isoprenoid biosynthesis, bacteria (module M00364, complete in this genome):
(1) Dimethylallyl diphosphate + Isopentenyl diphosphate => Geranyl diphosphate. Dimethylallyl diphosphate + Isopentenyl diphosphate <=> Diphosphate + Geranyl diphosphate (R01658, EC 2.5.1.1). Catalysed by farnesyl diphosphate synthase: LI86_20740.
(2) Geranyl diphosphate + Isopentenyl diphosphate => trans,trans-Farnesyl diphosphate. Geranyl diphosphate + Isopentenyl diphosphate <=> Diphosphate + trans,trans-Farnesyl diphosphate (R02003, EC 2.5.1.10). Catalysed by farnesyl diphosphate synthase: LI86_20740.
(3) trans,trans-Farnesyl diphosphate + Isopentenyl diphosphate => Geranylgeranyl diphosphate. Reaction R02061. No gene is listed for this step.

Further reactions:
Acetyl-CoA <=> Acetoacetyl-CoA. 2 Acetyl-CoA <=> CoA + Acetoacetyl-CoA (R00238, EC 2.3.1.9). Catalysed by acetyl-CoA C-acetyltransferase: LI86_04775, LI86_13015, LI86_11100.
trans-Anhydromevalonate 5-phosphate => Isopentenyl phosphate. trans-Anhydromevalonate 5-phosphate <=> Isopentenyl phosphate + CO2 (R12895, EC 4.1.1.126). Catalysed by flavin prenyltransferase: LI86_07560, LI86_05605.
1-Hydroxy-2-methyl-2-butenyl 4-diphosphate => Dimethylallyl diphosphate. Dimethylallyl diphosphate + 2 Oxidized ferredoxin + H2O <=> 1-Hydroxy-2-methyl-2-butenyl 4-diphosphate + 2 Reduced ferredoxin + 2 H+ (R08210, EC 1.17.7.4). Catalysed by 4-hydroxy-3-methylbut-2-en-1-yl diphosphate reductase: ispH.
trans,trans-Farnesyl diphosphate => di-trans,poly-cis-Undecaprenyl diphosphate. trans,trans-Farnesyl diphosphate + 8 Isopentenyl diphosphate <=> di-trans,poly-cis-Undecaprenyl diphosphate + 8 Diphosphate (R06447, EC 2.5.1.31). Catalysed by undecaprenyl diphosphate synthase: LI86_21750.
trans,trans-Farnesyl diphosphate => all-trans-Octaprenyl diphosphate. trans,trans-Farnesyl diphosphate + 5 Isopentenyl diphosphate <=> all-trans-Octaprenyl diphosphate + 5 Diphosphate (R09248, EC 2.5.1.90). Catalysed by octaprenyl-diphosphate synthase: LI86_02735.

Compounds on the reference map, across all species:
Pyruvate; Acetyl-CoA; D-Glyceraldehyde 3-phosphate; Isopentenyl diphosphate; Dimethylallyl diphosphate; Acetoacetyl-CoA; Geranyl diphosphate; Geranylgeranyl diphosphate; (S)-3-Hydroxy-3-methylglutaryl-CoA; (R)-Mevalonate; trans,trans-Farnesyl diphosphate; (R)-5-Phosphomevalonate; (2E,6E)-Farnesol; (R)-5-Diphosphomevalonate; all-trans-Hexaprenyl diphosphate; cis-1,4-Polyisoprene; 2-trans,6-trans-Farnesal; all-trans-Nonaprenyl diphosphate; all-trans-Octaprenyl diphosphate; all-trans-Heptaprenyl diphosphate; Protein C-terminal S-farnesyl-L-cysteine; di-trans,poly-cis-Undecaprenyl diphosphate; Protein C-terminal S-farnesyl-L-cysteine methyl ester; Phytyl diphosphate; ditrans,polycis-Polyprenyl diphosphate; Polyprenol; 2-C-Methyl-D-erythritol 4-phosphate; 4-(Cytidine 5'-diphospho)-2-C-methyl-D-erythritol; 2-Phospho-4-(cytidine 5'-diphospho)-2-C-methyl-D-erythritol; 1-Deoxy-D-xylulose 5-phosphate; 2-C-Methyl-D-erythritol 2,4-cyclodiphosphate; 1-Hydroxy-2-methyl-2-butenyl 4-diphosphate; Isoprene; 2-cis,6-trans-Farnesyl diphosphate; all-trans-Decaprenyl diphosphate; trans,octacis-Decaprenyl diphosphate; Farnesylcysteine; 2-cis,6-cis-Farnesyl diphosphate; tritrans,heptacis-Undecaprenyl diphosphate; trans,polycis-Polyprenyl diphosphate; S-Farnesyl protein; trans,trans-Farnesyl phosphate; Isopentenyl phosphate; (R)-Mevalonate 3-phosphate; (R)-Mevalonate 3,5-bisphosphate; trans-Anhydromevalonate 5-phosphate

Modules complete in this genome:
C10-C20 isoprenoid biosynthesis, bacteria (M00364)
C5 isoprenoid biosynthesis, non-mevalonate pathway (M00096)

Related pathways:
Glycolysis / Gluconeogenesis; Ubiquinone and other terpenoid-quinone biosynthesis; Cysteine and methionine metabolism
